Core_model_1_0_0_alpha (Subasree514/Flux_Simulations): ethanol degradation II
Organism: an organism or community that the file does not name
5 reactions.

1. ACETATE--COA-LIGASE-RXN:acetate--CoA ligase, EC 6.2.1.1
   Acetate + ATP + CO-A -> ACETYL-COA + AMP + PPi  (peroxisome)

2. ACETATE--COA-LIGASE-RXN:acetate--CoA ligase, EC 6.2.1.1
   Acetate + ATP + CO-A -> ACETYL-COA + AMP + PPi  (plastid)

3. ALCOHOL-DEHYDROG-RXN:NIL, EC 1.1.1.1
   Ethanol + NAD <-> Acetaldehyde + NADH + H+  (cytoplasm)

4. RXN66-3:NIL, EC 1.2.1.3
   Acetaldehyde + NAD + H2O -> Acetate + NADH + 2 H+  (cytoplasm)

5. RXN66-3:NIL, EC 1.2.1.3
   Acetaldehyde + NAD + H2O -> Acetate + NADH + 2 H+  (mitochondrion)